# Dioxin degradation - Mycobacterium intracellulare subsp. intracellulare
KEGG pathway mid00621
Organism: Mycobacterium intracellulare subsp. intracellulare (Prokaryotes > Bacteria > Actinomycetota > Mycobacterium)
Projected from a reference pathway through KEGG orthologs, so not all of it need apply to this organism.
Class: Metabolism > Xenobiotics biodegradation and metabolism

Dioxins and dioxin-like compounds, including PCDDs, PCDFs and PCBs, are persistent organic pollutants (POPs) that are resistant to environmental degradation. However, POPs can be degraded by certain microorganisms with acquisition of a novel set of enzymes, such as biphenyl degradation by Paraburkholderia xenovorans LB400 involving four novel enzymes encoded in operon-like structures. DDT, another POP, and carbazol are also known to be degraded in similar pathways.

Reactions
2-Hydroxy-2,4-pentadienoate => 4-Hydroxy-2-oxopentanoate. 2-Hydroxy-2,4-pentadienoate + H2O <=> 4-Hydroxy-2-oxopentanoate (R02601, EC 4.2.1.80). Catalysed by 2-keto-4-pentenoate hydratase: MIP_00989.
4-Hydroxy-2-oxopentanoate => Pyruvate + Acetaldehyde. Acetaldehyde + Pyruvate <=> 4-Hydroxy-2-oxopentanoate (R00750, EC 4.1.3.39). Catalysed by 4-hydroxy 2-oxovalerate aldolase: MIP_00991.
Acetaldehyde => Acetyl-CoA. Acetaldehyde + CoA + NAD+ <=> Acetyl-CoA + NADH + H+ (R00228, EC 1.2.1.10). Catalysed by acetaldehyde dehydrogenase: MIP_00990.
